AGORA2 Klebsiella pneumoniae subsp pneumoniae KPNIH22: Pyrimidine catabolism
Organism: Klebsiella pneumoniae subsp pneumoniae KPNIH22
18 reactions and 26 genes.
Reactions are grouped by the subsystem they have in other AGORA2 strains.

1. ATP:2-deoxy-5-hydroxymethylcytidine-5-diphosphate phosphotransferase
   2-Deoxy-5-hydroxymethylcytidine-5-diphosphate + ATP <-> 2-Deoxy-5-hydroxymethylcytidine-5-triphosphate + ADP  (cytoplasm)
   Genes: WP_004144312.1

2. Cytosine Deaminase, EC 3.5.4.1
   cytosine + H2O + H+ -> Ammonium + uracil  (cytoplasm)
   Genes: WP_002894156.1 or KPNIH22_RS14315 or KPNIH22_RS22660 or KPNIH22_RS09290 or WP_002920241.1

3. Pyrimidine-Nucleoside Phosphorylase (Uracil), EC 2.4.2.2, 2.4.2.3
   phosphate + Uridine <-> alpha-D-Ribose 1-phosphate + uracil  (cytoplasm)
   Genes: WP_002883419.1 or KPNIH22_RS08080

4. dCTP aminohydrolase (dUMP-forming)
   dCTP + 2 H2O -> dUMP + Ammonium + Diphosphate  (cytoplasm)
   Genes: KPNIH22_RS27085 or WP_002912869.1

5. 5-Nucleotidase (dUMP), EC 3.1.3.5, 3.1.3.89
   dUMP + H2O -> Deoxyuridine + phosphate  (cytoplasm)
   Genes: KPNIH22_RS24170 or KPNIH22_RS11500 or KPNIH22_RS26350

6. Dihydropyrimidinase (5, 6-Dihydrouracil), EC 3.5.2.2
   5,6-dihydrouracil + H2O -> N-carbamoyl-beta-alaninate + H+  (cytoplasm)
   Genes: KPNIH22_RS03200 or KPNIH22_RS00485 or KPNIH22_RS18180 or KPNIH22_RS27270

7. B-Ureidopropionase, EC 3.5.1.6
   N-carbamoyl-beta-alaninate + H2O + 2 H+ -> beta-alanine + CO2 + Ammonium  (cytoplasm)
   Genes: KPNIH22_RS16605

8. Dihydropyrimidinase (Dihydrothymine), EC 3.5.2.2
   5,6-dihydrothymine + H2O -> 3-Ureidoisobutyrate + H+  (cytoplasm)
   Genes: KPNIH22_RS27270 or KPNIH22_RS18180 or KPNIH22_RS00485 or KPNIH22_RS03200

9. Beta-Ureidopropionase (D-3-Amino-Isobutanoate Forming)
   3-Ureidoisobutyrate + H2O + 2 H+ -> D-3-Amino-isobutanoate + CO2 + Ammonium  (cytoplasm)
   Genes: KPNIH22_RS16605

10. DUTP Diphosphatase, EC 3.6.1.-, 3.6.1.23, 3.6.1.9
   dUTP + H2O -> dUMP + H+ + Diphosphate  (cytoplasm)
   Genes: KPNIH22_RS08465 or WP_004145270.1 or WP_004144532.1 or KPNIH22_RS17165 or WP_004141974.1

11. 5-Methylcytosine aminohydrolase, EC 3.5.4.1
   5-Methylcytosine + H2O + H+ -> Ammonium + Thymine  (cytoplasm)
   Genes: KPNIH22_RS14315 or WP_002894156.1 or KPNIH22_RS22660 or KPNIH22_RS09290 or WP_002920241.1

12. Thymidine Phosphorylase, EC 2.4.2.2, 2.4.2.4
   phosphate + Thymidine <-> 2-Deoxy-D-ribose 1-phosphate + Thymine  (cytoplasm)
   Genes: KPNIH22_RS24920 or WP_002887787.1

13. 5-Nucleotidase (UMP), EC 3.1.3.5
   H2O + UMP -> phosphate + Uridine  (cytoplasm)
   Genes: KPNIH22_RS11500 or KPNIH22_RS24170

14. 5-Nucleotidase (dCMP), EC 3.1.3.5, 3.1.3.89
   dCMP + H2O -> Deoxycytidine + phosphate  (cytoplasm)
   Genes: KPNIH22_RS11500 or KPNIH22_RS24170

15. Deoxycytidine Deaminase, EC 3.5.4.5
   Deoxycytidine + H2O + H+ -> Deoxyuridine + Ammonium  (cytoplasm)
   Genes: WP_002912869.1 or KPNIH22_RS27085 or KPNIH22_RS05250

16. 5-Nucleotidase (CMP), EC 3.1.3.5, 3.1.3.91
   CMP + H2O -> Cytidine + phosphate  (cytoplasm)
   Genes: KPNIH22_RS11500 or KPNIH22_RS24170

17. Cytidine Deaminase, EC 3.5.4.5
   Cytidine + H2O + H+ -> Ammonium + Uridine  (cytoplasm)
   Genes: KPNIH22_RS27085 or WP_002912869.1 or KPNIH22_RS05250

18. 5-Nucleotidase (dTMP), EC 3.1.3.35, 3.1.3.5, 3.1.3.89
   dTMP + H2O -> phosphate + Thymidine  (cytoplasm)
   Genes: KPNIH22_RS24170 or KPNIH22_RS11500